One subsystem of AGORA 1.03 Enterobacter aerogenes KCTC 2190, a genome-scale metabolic model of Enterobacter aerogenes KCTC 2190: 9 reactions and 13 genes.

1. Alanyl Aminopeptidase (Cys-Gly), EC 3.4.11.1, 3.4.11.2, 3.4.11.23
   L-cysteinylglycine + H2O -> L-cysteine + Glycine  (cytosol)
   Genes: g.55.peg.1517 or g.55.peg.1306 or g.55.peg.2161 or g.55.peg.1350 or g.55.peg.2869 or g.55.peg.252 or g.55.peg.2869

2. Gamma-Glutamylcysteine Synthetase, EC 6.3.2.2
   ATP + L-cysteine + L-glutamate(1-) -> ADP + gamma-L-Glutamyl-L-cysteine + H+ + phosphate  (cytosol)
   Genes: g.55.peg.2981

3. Glutathione Synthetase, EC 6.3.2.3
   ATP + gamma-L-Glutamyl-L-cysteine + Glycine -> ADP + Reduced glutathione + H+ + phosphate  (cytosol)
   Genes: g.55.peg.4801

4. Glutathione Peroxidase
   2 Reduced glutathione + Hydrogen peroxide -> Oxidized glutathione + 2 H2O  (cytosol)
   Genes: g.55.peg.2503 or g.55.peg.2503

5. glutathione disulfide reductase
   2 Reduced glutathione + NADP+ <-> Oxidized glutathione + H+ + NADPH  (cytosol)
   Genes: g.55.peg.965

6. 5-Oxoproline Amidohydrolase (ATP-Hydrolysing) (Ir)
   5-oxoprolinate + ATP + 2 H2O -> ADP + L-glutamate(1-) + H+ + phosphate  (cytosol)
   Genes: g.55.peg.4659

7. (5-Glutamyl)-peptide:amino-acid 5-glutamyltransferase
   L-3-Cyanoalanine + L-glutamate(1-) + H+ <-> gamma-Glutamyl-beta-cyanoalanine + H2O  (cytosol)
   Genes: g.55.peg.312 or g.55.peg.3327

8. (5-Glutamyl)-peptide:amino-acid 5-glutamyltransferase
   L-3-Cyanoalanine + L-glutamate(1-) + 2 H+ -> gamma-Glutamyl-3-aminopropiononitrile + CO2 + H2O  (cytosol)
   Genes: g.55.peg.3327 or g.55.peg.312

9. Gamma-glutamyltransferase
   L-cysteinylglycine + L-glutamate(1-) -> Reduced glutathione + H2O  (cytosol)
   Genes: g.55.peg.312 or g.55.peg.3327

Subsystem: Glutathione metabolism